Microbial metabolism in diverse environments - Chlamydia psittaci VS225
KEGG pathway cpsv01120
Organism: Chlamydia psittaci VS225 (Prokaryotes > Bacteria > Chlamydiota > Chlamydia)
Genes are placed on KEGG's reference pathway by orthology. The organism may not use every step.
Class: Pathway map

Pentose phosphate pathway (Pentose phosphate cycle) (module M00004, complete in this genome):
Step 1: beta-D-Glucose 6-phosphate <=> D-Glucono-1,5-lactone 6-phosphate. beta-D-Glucose 6-phosphate + NADP+ <=> D-Glucono-1,5-lactone 6-phosphate + NADPH + H+ (R02736, EC 1.1.1.363, 1.1.1.49). Catalysed by glucose-6-phosphate 1-dehydrogenase: zwf (B600_0626). Alternatively: beta-D-Glucose 6-phosphate + NAD+ <=> D-Glucono-1,5-lactone 6-phosphate + NADH + H+ (R10907, EC 1.1.1.363). Catalysed by glucose-6-phosphate 1-dehydrogenase: zwf.
Step 2: D-Glucono-1,5-lactone 6-phosphate <=> 6-Phospho-D-gluconate. D-Glucono-1,5-lactone 6-phosphate + H2O <=> 6-Phospho-D-gluconate (R02035, EC 3.1.1.31). Catalysed by 6-phosphogluconolactonase: pgl (B600_0625).
Step 3: 6-Phospho-D-gluconate <=> D-Ribulose 5-phosphate. 6-Phospho-D-gluconate + NADP+ <=> D-Ribulose 5-phosphate + CO2 + NADPH + H+ (R01528, EC 1.1.1.44). Catalysed by 6-phosphogluconate dehydrogenase: gnd (B600_0506). Alternatively: 6-Phospho-D-gluconate + NAD+ <=> D-Ribulose 5-phosphate + CO2 + NADH + H+ (R10221, EC 1.1.1.343). Catalysed by 6-phosphogluconate dehydrogenase: gnd.
Step 4: D-Ribulose 5-phosphate <=> D-Xylulose 5-phosphate (R01529, EC 5.1.3.1). Catalysed by ribulose-phosphate 3-epimerase: rpe (B600_0637).
Step 5: From the product of step 3: D-Ribulose 5-phosphate <=> D-Ribose 5-phosphate. D-Ribose 5-phosphate <=> D-Ribulose 5-phosphate (R01056, EC 5.3.1.6). Catalysed by ribose 5-phosphate isomerase A: rpiA (B600_0731).
Step 6: D-Ribose 5-phosphate + D-Xylulose 5-phosphate <=> Sedoheptulose 7-phosphate + D-Glyceraldehyde 3-phosphate. Sedoheptulose 7-phosphate + D-Glyceraldehyde 3-phosphate <=> D-Ribose 5-phosphate + D-Xylulose 5-phosphate (R01641, EC 2.2.1.1). Catalysed by transketolase: tkt (B600_0990).
Step 7: Sedoheptulose 7-phosphate + D-Glyceraldehyde 3-phosphate <=> D-Erythrose 4-phosphate + D-Fructose 6-phosphate (R08575, EC 2.2.1.2). Catalysed by transaldolase: tal (B600_0789).
Step 8: D-Erythrose 4-phosphate + D-Xylulose 5-phosphate <=> D-Fructose 6-phosphate + D-Glyceraldehyde 3-phosphate. D-Fructose 6-phosphate + D-Glyceraldehyde 3-phosphate <=> D-Erythrose 4-phosphate + D-Xylulose 5-phosphate (R01067, EC 2.2.1.1). Catalysed by transketolase: tkt.
Step 9: D-Fructose 6-phosphate <=> alpha-D-Glucose 6-phosphate. alpha-D-Glucose 6-phosphate <=> D-Fructose 6-phosphate (R13199, EC 5.3.1.9). Catalysed by glucose-6-phosphate isomerase: B600_0841.
Step 10: alpha-D-Glucose 6-phosphate <=> beta-D-Glucose 6-phosphate (R02739, EC 5.3.1.9). Catalysed by glucose-6-phosphate isomerase: B600_0841.

Reductive pentose phosphate cycle (Calvin cycle) (module M00165, partly present):
Step 1: CO2 + D-Ribulose 1,5-bisphosphate <=> 3-Phospho-D-glycerate. Reaction R00024. No gene is listed for this step.
Step 2: 3-Phospho-D-glycerate <=> 3-Phospho-D-glyceroyl phosphate. ATP + 3-Phospho-D-glycerate <=> ADP + 3-Phospho-D-glyceroyl phosphate (R01512, EC 2.7.2.3). Catalysed by phosphoglycerate kinase: pgk (B600_0076).
Step 3: 3-Phospho-D-glyceroyl phosphate <=> D-Glyceraldehyde 3-phosphate. D-Glyceraldehyde 3-phosphate + Orthophosphate + NAD+ <=> 3-Phospho-D-glyceroyl phosphate + NADH + H+ (R01061, EC 1.2.1.12). Catalysed by glyceraldehyde 3-phosphate dehydrogenase (phosphorylating): gap (B600_0137).
Step 4: D-Glyceraldehyde 3-phosphate <=> Glycerone phosphate (R01015, EC 5.3.1.1). Catalysed by triosephosphate isomerase (TIM): tpiA (B600_0363).
Step 5: D-Glyceraldehyde 3-phosphate + Glycerone phosphate <=> D-Fructose 1,6-bisphosphate. D-Fructose 1,6-bisphosphate <=> Glycerone phosphate + D-Glyceraldehyde 3-phosphate (R01068, EC 4.1.2.13). Catalysed by fructose-bisphosphate aldolase, class I: B600_0579.
Step 6: D-Fructose 1,6-bisphosphate <=> D-Fructose 6-phosphate. Reaction R00762. No gene is listed for this step.
Step 7: D-Fructose 6-phosphate + D-Glyceraldehyde 3-phosphate <=> D-Erythrose 4-phosphate + D-Xylulose 5-phosphate. Reaction R01067 (tkt), as in step 8 of module M00004.
Step 8: D-Erythrose 4-phosphate + Glycerone phosphate <=> Sedoheptulose 1,7-bisphosphate. Sedoheptulose 1,7-bisphosphate <=> Glycerone phosphate + D-Erythrose 4-phosphate (R01829, EC 4.1.2.13). Catalysed by fructose-bisphosphate aldolase, class I: B600_0579.
Step 9: From the product of step 7: D-Erythrose 4-phosphate + D-Fructose 6-phosphate <=> Sedoheptulose 7-phosphate + D-Glyceraldehyde 3-phosphate. Reaction R08575 (tal), as in step 7 of module M00004.
Step 10: From the product of step 8: Sedoheptulose 1,7-bisphosphate <=> Sedoheptulose 7-phosphate. Reaction R01845. No gene is listed for this step.
Step 11: Sedoheptulose 7-phosphate + D-Glyceraldehyde 3-phosphate <=> D-Ribose 5-phosphate + D-Xylulose 5-phosphate. Reaction R01641 (tkt), as in step 6 of module M00004.
Step 12: D-Ribose 5-phosphate <=> D-Ribulose 5-phosphate. Reaction R01056 (rpiA), as in step 5 of module M00004.
Step 13: From the product of step 11: D-Xylulose 5-phosphate <=> D-Ribulose 5-phosphate. Reaction R01529 (rpe), as in step 4 of module M00004.
Step 14: D-Ribulose 5-phosphate <=> D-Ribulose 1,5-bisphosphate. Reaction R01523. No gene is listed for this step.

Further reactions:
  Acetyl-CoA <=> Malonyl-CoA. ATP + Acetyl-CoA + HCO3- <=> ADP + Orthophosphate + Malonyl-CoA (R00742, EC 6.4.1.2). Catalysed by acetyl-CoA carboxylase, biotin carboxylase subunit: accC (B600_0641); acetyl-CoA carboxylase carboxyl transferase subunit alpha: B600_0442; acetyl-CoA carboxylase carboxyl transferase subunit beta: accD (B600_0403); acetyl-CoA carboxylase biotin carboxyl carrier protein: B600_0639.
  Succinate <=> Fumarate. Quinone + Succinate <=> Hydroquinone + Fumarate (R02164, EC 1.3.5.1). Catalysed by succinate dehydrogenase flavoprotein subunit: sdhA (B600_1106); succinate dehydrogenase iron-sulfur subunit: B600_1105; succinate dehydrogenase cytochrome b subunit: B600_1107.
  Fumarate <=> (S)-Malate. (S)-Malate <=> Fumarate + H2O (R01082, EC 4.2.1.2). Catalysed by fumarate hydratase, class II: fumC (B600_0854).
  Oxaloacetate <=> (S)-Malate. (S)-Malate + NAD+ <=> Oxaloacetate + NADH + H+ (R00342, EC 1.1.1.37). Catalysed by malate dehydrogenase: mdh (B600_0839).
  Succinate <=> Succinyl-CoA. ATP + Succinate + CoA <=> ADP + Orthophosphate + Succinyl-CoA (R00405, EC 6.2.1.5). Catalysed by succinyl-CoA synthetase alpha subunit: sucD (B600_0894); succinyl-CoA synthetase beta subunit: sucC (B600_0895).
  Glycine <=> L-Serine. 5,10-Methylenetetrahydrofolate + Glycine + H2O <=> Tetrahydrofolate + L-Serine (R00945, EC 2.1.2.1). Catalysed by glycine hydroxymethyltransferase: glyA (B600_0265).
  2-Phospho-D-glycerate <=> Phosphoenolpyruvate. 2-Phospho-D-glycerate <=> Phosphoenolpyruvate + H2O (R00658, EC 4.2.1.11). Catalysed by enolase 1/2/3: eno (B600_1099).
  10-Formyltetrahydrofolate <=> 5,10-Methenyltetrahydrofolate. 5,10-Methenyltetrahydrofolate + H2O <=> 10-Formyltetrahydrofolate + H+ (R01655, EC 3.5.4.9). Catalysed by methylenetetrahydrofolate dehydrogenase (NADP+) / methenyltetrahydrofolate cyclohydrolase: B600_0523.
  5,10-Methenyltetrahydrofolate <=> 5,10-Methylenetetrahydrofolate. 5,10-Methylenetetrahydrofolate + NADP+ <=> 5,10-Methenyltetrahydrofolate + NADPH (R01220, EC 1.5.1.5). Catalysed by methylenetetrahydrofolate dehydrogenase (NADP+) / methenyltetrahydrofolate cyclohydrolase: B600_0523.
  (2R)-3-Sulfolactate <=> 3-Sulfopyruvate. (2R)-3-Sulfolactate + NAD+ <=> 3-Sulfopyruvate + NADH + H+ (R07136, EC 1.1.1.37). Catalysed by malate dehydrogenase: mdh.
  L-Aspartate <=> 4-Phospho-L-aspartate. ATP + L-Aspartate <=> ADP + 4-Phospho-L-aspartate (R00480, EC 2.7.2.4). Catalysed by aspartate kinase: B600_0815.
  4-Phospho-L-aspartate <=> L-Aspartate 4-semialdehyde. L-Aspartate 4-semialdehyde + Orthophosphate + NADP+ <=> 4-Phospho-L-aspartate + NADPH + H+ (R02291, EC 1.2.1.11). Catalysed by aspartate-semialdehyde dehydrogenase: asd (B600_0816).
  D-Fructose 6-phosphate <=> D-Fructose 1,6-bisphosphate. ATP + D-Fructose 6-phosphate <=> ADP + D-Fructose 1,6-bisphosphate (R00756, EC 2.7.1.11). Catalysed by 6-phosphofructokinase 1: B600_0697.
  Sulfite <=> Hydrogen sulfide. Hydrogen sulfide + 3 NADP+ + 3 H2O <=> Sulfite + 3 NADPH + 3 H+ (R00858, EC 1.8.1.2). Catalysed by sulfite reductase (NADPH) flavoprotein alpha-component: B600_0233.
  Pyruvate <=> Phosphoenolpyruvate. ATP + Pyruvate <=> ADP + Phosphoenolpyruvate (R00200, EC 2.7.1.40). Catalysed by pyruvate kinase: pyk (B600_0774).
  Pyruvate <=> Acetyl-CoA. Pyruvate + CoA + NAD+ <=> Acetyl-CoA + CO2 + NADH + H+ (R00209, EC 1.2.1.104). Catalysed by pyruvate dehydrogenase E1 component subunit alpha: pdhA (B600_0555); pyruvate dehydrogenase E1 component subunit beta: pdhB (B600_0554); dihydrolipoyl dehydrogenase: lpdA (B600_1063); pyruvate dehydrogenase E2 component (dihydrolipoyllysine-residue acetyltransferase): B600_0553.
  Oxaloacetate <=> Phosphoenolpyruvate. GTP + Oxaloacetate <=> GDP + Phosphoenolpyruvate + CO2 (R00431, EC 4.1.1.32). Catalysed by phosphoenolpyruvate carboxykinase (GTP): B600_1043.
  Oxaloacetate <=> Phosphoenolpyruvate. ITP + Oxaloacetate <=> IDP + Phosphoenolpyruvate + CO2 (R00726, EC 4.1.1.32). Catalysed by phosphoenolpyruvate carboxykinase (GTP): B600_1043.
  2-Oxoglutarate <=> Succinyl-CoA. 2-Oxoglutarate + CoA + NAD+ <=> Succinyl-CoA + CO2 + NADH + H+ (R08549, EC 1.2.1.105). Catalysed by 2-oxoglutarate dehydrogenase E1 component: sucA (B600_0487); dihydrolipoyl dehydrogenase: lpdA; 2-oxoglutarate dehydrogenase E2 component (dihydrolipoamide succinyltransferase): B600_0258, sucB (B600_0488).
  L-Glutamate <=> L-Glutamyl-tRNA(Glu). tRNA(Glu) + L-Glutamate + ATP <=> L-Glutamyl-tRNA(Glu) + Diphosphate + AMP (R05578, EC 6.1.1.17). Catalysed by glutamyl-tRNA synthetase: gltX (B600_0219).
  L-Glutamyl-tRNA(Glu) <=> (S)-4-Amino-5-oxopentanoate. L-Glutamyl-tRNA(Glu) + NADPH + H+ <=> (S)-4-Amino-5-oxopentanoate + tRNA(Glu) + NADP+ (R04109, EC 1.2.1.70). Catalysed by glutamyl-tRNA reductase: B600_0036.
  (S)-4-Amino-5-oxopentanoate <=> 5-Aminolevulinate. 5-Aminolevulinate <=> (S)-4-Amino-5-oxopentanoate (R02272, EC 5.4.3.8). Catalysed by glutamate-1-semialdehyde 2,1-aminomutase: B600_0727.
  5-Aminolevulinate <=> Porphobilinogen. 2 5-Aminolevulinate <=> Porphobilinogen + 2 H2O (R00036, EC 4.2.1.24). Catalysed by porphobilinogen synthase: hemB (B600_0001).
  Porphobilinogen <=> Hydroxymethylbilane. 4 Porphobilinogen + H2O <=> Hydroxymethylbilane + 4 Ammonia (R00084, EC 2.5.1.61). Catalysed by hydroxymethylbilane synthase: B600_0396.
  Hydroxymethylbilane <=> Uroporphyrinogen III. Hydroxymethylbilane <=> Uroporphyrinogen III + H2O (R03165, EC 4.2.1.75). Catalysed by uroporphyrinogen-III synthase: B600_0264.
  D-Fructose 6-phosphate <=> D-Fructose 1,6-bisphosphate. Diphosphate + D-Fructose 6-phosphate <=> Orthophosphate + D-Fructose 1,6-bisphosphate (R00764, EC 2.7.1.90). Catalysed by diphosphate-dependent phosphofructokinase: B600_0699.
  L-Serine <=> 5,10-Methylenetetrahydromethanopterin. L-Serine + 5,6,7,8-Tetrahydromethanopterin <=> 5,10-Methylenetetrahydromethanopterin + Glycine + H2O (R09099, EC 2.1.2.1). Catalysed by glycine hydroxymethyltransferase: glyA.
  2-Phospho-D-glycerate <=> 3-Phospho-D-glycerate (R01518, EC 5.4.2.11). Catalysed by 2,3-bisphosphoglycerate-dependent phosphoglycerate mutase: gpm1 (B600_1029).
  alpha-D-Glucose 6-phosphate <=> beta-D-Fructose 6-phosphate (R02740, EC 5.3.1.9). Catalysed by glucose-6-phosphate isomerase: B600_0841.
  4-Hydroxybenzoate <=> Phenol. 4-Hydroxybenzoate <=> Phenol + CO2 (R01238, EC 4.1.1.61). Catalysed by flavin prenyltransferase: B600_0600; 4-hydroxybenzoate decarboxylase subunit C: B600_0529.
  L-Aspartate 4-semialdehyde <=> (2S,4S)-4-Hydroxy-2,3,4,5-tetrahydrodipicolinate. L-Aspartate 4-semialdehyde + Pyruvate <=> (2S,4S)-4-Hydroxy-2,3,4,5-tetrahydrodipicolinate + H2O (R10147, EC 4.3.3.7). Catalysed by 4-hydroxy-tetrahydrodipicolinate synthase: dapA (B600_0814).
  3'-Phosphoadenylyl sulfate <=> Adenylyl sulfate. 3'-Phosphoadenylyl sulfate + H2O <=> Adenylyl sulfate + Orthophosphate (R00508, EC 3.1.3.7). Catalysed by 3'(2'), 5'-bisphosphate nucleotidase: B600_0961.
  D-Fructose 1-phosphate <=> Glycerone phosphate. D-Fructose 1-phosphate <=> Glycerone phosphate + D-Glyceraldehyde (R02568, EC 4.1.2.13). Catalysed by fructose-bisphosphate aldolase, class I: B600_0579.
  LL-2,6-Diaminoheptanedioate <=> meso-2,6-Diaminoheptanedioate (R02735, EC 5.1.1.7). Catalysed by diaminopimelate epimerase: dapF (B600_0267).
  2,3,4,5-Tetrahydrodipicolinate <=> (2S,4S)-4-Hydroxy-2,3,4,5-tetrahydrodipicolinate. 2,3,4,5-Tetrahydrodipicolinate + NAD+ + H2O <=> (2S,4S)-4-Hydroxy-2,3,4,5-tetrahydrodipicolinate + NADH + H+ (R04198, EC 1.17.1.8). Catalysed by 4-hydroxy-tetrahydrodipicolinate reductase: B600_0817.
  2,3,4,5-Tetrahydrodipicolinate <=> (2S,4S)-4-Hydroxy-2,3,4,5-tetrahydrodipicolinate. 2,3,4,5-Tetrahydrodipicolinate + NADP+ + H2O <=> (2S,4S)-4-Hydroxy-2,3,4,5-tetrahydrodipicolinate + NADPH + H+ (R04199, EC 1.17.1.8). Catalysed by 4-hydroxy-tetrahydrodipicolinate reductase: B600_0817.

Modules complete in this genome:
  Pentose phosphate pathway (Pentose phosphate cycle) (M00004)
  Pentose phosphate pathway, oxidative phase, glucose-6P => ribulose-5P (M00006)
  Pentose phosphate pathway, non-oxidative phase, fructose-6P => ribose-5P (M00007)

Related pathways:
  Glycolysis / Gluconeogenesis; Citrate cycle (TCA cycle); Pentose phosphate pathway; Fructose and mannose metabolism; Purine metabolism; Glycine, serine and threonine metabolism; Lysine biosynthesis; Lysine degradation; Pyruvate metabolism; Glyoxylate and dicarboxylate metabolism; Methane metabolism; Carbon fixation by Calvin cycle; Other carbon fixation pathways; Nicotinate and nicotinamide metabolism; Sulfur metabolism
